all_models_refined (auz107/DS_Lab): Alanine, aspartate and glutamate metabolism /// Nitrogen metabolism
Organism: Clostridium beijerinckii
3 reactions and 5 genes.

reaction | equation | compartment | EC | gene rule | PMID
ASNS1: Asparagine synthase (glutamine-hydrolysing) | asp-L + atp + gln-L + h2o -> amp + asn-L + glu-L + h + ppi | cytosol | 6.3.5.4 | Cbei_1034 | -
ASPT: L-aspartase | asp-L -> fum + nh4 | cytosol | 4.3.1.1 | Cbei_3220 or Cbei_3244 | -
GLUSy: Glutamate synthase (NADPH) | akg + gln-L + h + nadph -> 2 glu-L + nadp | cytosol | 1.4.1.13 | Cbei_4203 or Cbei_4204 | -

Genes: Cbei_1034, Cbei_3220, Cbei_3244, Cbei_4203, Cbei_4204